One subsystem of AGORA2 Salmonella enterica subsp enterica serovar Agona str 59 F 08, a genome-scale metabolic model of Salmonella enterica subsp enterica serovar Agona str 59 F 08, version 2.01: 44 reactions and 67 genes.

1. 1-Pyrroline-4-hydroxy-2-carboxylate aminohydrolase (decyclizing), EC 3.5.4.22
   1-Pyrroline-4-hydroxy-2-carboxylate + H2O + H+ <=> 2,5-Dioxopentanoate + Ammonium  (cytosol)
   Genes: SA59_RS08555

2. 5-deoxyadenosine nuclosidase
   5-Deoxyadenosine + H2O => 5-deoxyribose + Adenine  (cytosol)

3. acetylornithine transaminase, EC 2.6.1.11
   N(2)-acetyl-L-ornithine + 2-Oxoglutarate <=> 2-acetamido-5-oxopentanoate + L-glutamate  (cytosol)
   Genes: 1265631.3.3709_7.peg

4. glutamate 5-kinase, EC 2.7.2.11
   ATP + L-glutamate => ADP + L-Glutamate 5-phosphate  (cytosol)
   Genes: 1265631.3.4057.peg

5. Glutamate-5-semialdehyde dehydrogenase, reversible, EC 1.2.1.41
   L-Glutamate 5-phosphate + H+ + NADPH <=> L-Glutamate 5-semialdehyde + NADP+ + phosphate  (cytosol)
   Genes: SA59_RS24995

6. ornithine transacetylase, EC 2.3.1.35
   N(2)-acetyl-L-ornithine + L-glutamate <=> N-acetyl-L-glutamate(2-) + Ornithine  (cytosol)
   Genes: 1265631.3.3710.peg

7. acetylglutamate kinase, EC 2.7.2.8
   N-acetyl-L-glutamate(2-) + ATP => N-acetyl-L-gamma-glutamyl phosphate(3-) + ADP  (cytosol)
   Genes: (WP_001068660.1 or SA59_RS23450) or (WP_001068660.1 or SA59_RS23450)

8. L-Arginine:glycine amidinotransferase
   4-Aminobutanoate + L-arginine <=> 4-Guanidinobutanoate + Ornithine  (cytosol)
   Genes: WP_000130175.1 or SA59_RS12070 or SA59_RS23480 or SA59_RS26645

9. 4-Guanidinobutanoate amidinohydrolase
   4-Guanidinobutanoate + H2O <=> 4-Aminobutanoate + Urea  (cytosol)
   Genes: SA59_RS15465 or WP_001180680.1

10. Adenosylmethionine Decarboxylase, EC 4.1.1.50
   S-Adenosyl-L-methionine + H+ => S-Adenosylmethioninamine + CO2  (cytosol)
   Genes: SA59_RS25920

11. allophanate hydrolase, EC 3.5.1.54
   Allophanate + H2O + 3 H+ => 2 CO2 + 2 Ammonium  (cytosol)
   Genes: SA59_RS07960 and SA59_RS07965

12. amidase, EC 3.5.1.4
   4-Guanidinobutanamide + H2O => 4-Guanidinobutanoate + Ammonium  (cytosol)
   Genes: SA59_RS24925

13. amidase, EC 3.5.1.4
   H2O + 2-Phenylacetamide => Ammonium + phenylacetate  (cytosol)
   Genes: SA59_RS24925

14. amidase, EC 3.5.1.4
   Acetamide + H2O => Acetate + Ammonium  (cytosol)
   Genes: SA59_RS24925

15. amidase, EC 3.5.1.4
   Acrylamide + H2O => acrylate + Ammonium  (cytosol)
   Genes: SA59_RS24925

16. Arginine deiminase, EC 3.5.3.6
   L-arginine + H2O => L-citrulline + Ammonium  (cytosol)
   Genes: (SA59_RS25170 or WP_000410847.1) or (SA59_RS25170 or WP_000410847.1)

17. arginine decarboxylase, EC 4.1.1.19
   L-arginine + H+ => agmatinium(2+) + CO2  (cytosol)
   Genes: SA59_RS17340 or SA59_RS11070 or (WP_000978690.1 or WP_001278580.1)

18. agmatinase, EC 3.5.3.11
   agmatinium(2+) + H2O => Putrescine + Urea  (cytosol)
   Genes: WP_000105550.1 or SA59_RS11025

19. Spermidine:putrescine 4-aminobutyltransferase
   Putrescine + Spermidine <=> trimethylenediaminium + Homospermidine  (cytosol)
   Genes: WP_000197213.1 or SA59_RS23530

20. Putrescine:putrescine 4-aminobutyltransferase (ammonia-forming)
   2 Putrescine <=> Homospermidine + Ammonium  (cytosol)
   Genes: SA59_RS23530 or WP_000197213.1

21. Putrescine Transaminase, EC 2.6.1.29
   2-Oxoglutarate + Putrescine => 4-Aminobutanal + L-glutamate  (cytosol)
   Genes: WP_000581214.1 or SA59_RS14930

22. Arginine racemase
   L-arginine <=> D-arginine  (cytosol)
   Genes: SA59_RS24120 or SA59_RS07670

23. Arginine succinyltransferase, EC 2.3.1.109
   L-arginine + Succinyl-CoA => CoA + H+ + N2-Succinyl-L-arginine  (cytosol)
   Genes: SA59_RS20015 or WP_001263885.1

24. Succinylarginine dihydrolase, EC 2.6.1.69
   2 H2O + 2 H+ + N2-Succinyl-L-arginine => CO2 + 2 Ammonium + N2-Succinyl-L-ornithine  (cytosol)
   Genes: (WP_000123949.1 or SA59_RS20005) or (SA59_RS25170 or WP_000410847.1)

25. Succinylornithine transaminase, EC 2.6.1.81
   2-Oxoglutarate + N2-Succinyl-L-ornithine => L-glutamate + N2-Succinyl-L-glutamate 5-semialdehyde  (cytosol)
   Genes: SA59_RS20020

26. Succinylglutamic semialdehyde dehydrogenase, EC 1.2.1.71
   H2O + NAD+ + N2-Succinyl-L-glutamate 5-semialdehyde => 2 H+ + NADH + N2-Succinyl-L-glutamate  (cytosol)
   Genes: SA59_RS20010

27. Succinylglutamate desuccinylase, EC 3.5.1.96
   H2O + N2-Succinyl-L-glutamate => L-glutamate + Succinate  (cytosol)
   Genes: (WP_000368450.1 or SA59_RS20000) or (WP_000368450.1 or SA59_RS20000)

28. Carbamate kinase, EC 2.7.2.2
   ATP + CO2 + Ammonium <=> ADP + Carbamoyl phosphate + 2 H+  (cytosol)
   Genes: WP_000855343.1 or SA59_RS09120 or SA59_RS25175 or WP_000428749.1

29. N-acetylornithine carbamoyltransferase, EC 2.1.3.9
   N(2)-acetyl-L-ornithine + Carbamoyl phosphate => N-Acetyl-L-citrulline + phosphate  (cytosol)
   Genes: WP_000087326.1 or SA59_RS12075 or SA59_RS11015 or WP_000098645.1 or WP_000593034.1

30. Creatinine iminohydrolase
   creatinine + H2O + H+ <=> N-Methylhydantoin + Ammonium  (cytosol)
   Genes: WP_001176284.1 or SA59_RS18310

31. L-Erythro-4-Hydroxyglutamate:2-Oxoglutarate Aminotransferase, EC 2.6.1.1
   2-Oxoglutarate + erythro-4-hydroxy-L-glutamate(1-) => 4-hydroxy-2-oxoglutarate(2-) + L-glutamate  (cytosol)
   Genes: WP_000462653.1 or SA59_RS19535

32. 2-dehydro-3-deoxy-phosphogluconate aldolase, EC 4.1.2.14
   4-hydroxy-2-oxoglutarate(2-) <=> glyoxylate + Pyruvate  (cytosol)
   Genes: (SA59_RS16110 and (SA59_RS16110 or SA59_RS13500 or SA59_RS25270)) or (SA59_RS13500 or SA59_RS25270 or SA59_RS16110)

33. gamma-glutamyl-gamma aminobutyric acid dehydrogenase, EC 1.2.1.-
   gamma-glutamyl-gamma-butyraldehyde + H2O + NADP+ <=> gamma-glutamyl-gamma aminobutyric acid + 2 H+ + NADPH  (cytosol)
   Genes: WP_000799940.1 or SA59_RS14625 or WP_001289141.1

34. Gamma-glutamyl-gamma aminobutyric acid dehydrogenase, NAD, EC 1.2.1.-
   gamma-glutamyl-gamma-butyraldehyde + H2O + NAD+ <=> gamma-glutamyl-gamma aminobutyric acid + 2 H+ + NADH  (cytosol)
   Genes: WP_001289141.1 or SA59_RS14625 or WP_000799940.1

35. S-Adenosyl-L-methionine:[myelin-basic-protein]-arginine N-omega methyltransferase
   S-Adenosyl-L-methionine + [Myeline basic protein] L-arginine <=> S-Adenosyl-L-homocysteine + H+ + [Myeline basic protein] N(omega)-methyl-L-arginine  (cytosol)
   Genes: WP_000095952.1

36. methylthioadenosine nucleosidase, EC 3.2.2.16
   5-Methylthioadenosine + H2O => 5-Methylthio-D-ribose + Adenine  (cytosol)
   Genes: SA59_RS16830 and SA59_RS16830

37. L-ProlineNADP+ 5-oxidoreductase, EC 1.5.1.2
   NADP+ + L-proline <=> 1-Pyrroline-5-carboxylate + 2 H+ + NADPH  (cytosol)
   Genes: WP_000412193.1 or SA59_RS08415

38. L-ProlineNAD+ 5-Oxidoreductase, EC 1.5.1.2, 1.5.99.8
   NAD+ + L-proline => 1-Pyrroline-5-carboxylate + 2 H+ + NADH  (cytosol)
   Genes: SA59_RS08415 or WP_000412193.1

39. Proline Dehydrogenase, EC 1.5.-.-, 1.5.99.8
   FAD + L-proline => 1-Pyrroline-5-carboxylate + FADH2 + H+  (cytosol)
   Genes: SA59_RS19870

40. Proline dehydrogenase (trans-4-Hydroxy-L-proline), EC 1.5.99.8
   trans-4-hydroxy-L-proline + FAD <=> L-1-Pyrroline-3-hydroxy-5-carboxylate + FADH2 + H+  (cytosol)
   Genes: SA59_RS19870

41. Glutathionylspermidine amidase, EC 3.5.1.78
   Glutathionylspermidine + H2O => Reduced glutathione + Spermidine  (cytosol)
   Genes: SA59_RS11310

42. Glutathionylspermidine synthetase, EC 6.3.1.8
   ATP + Reduced glutathione + Spermidine => ADP + Glutathionylspermidine + H+ + phosphate  (cytosol)
   Genes: WP_000442833.1 or SA59_RS11310

43. Spermidine acetyltransferase, EC 2.3.1.57
   Acetyl-CoA + Spermidine => N(1)-acetylspermidinium(2+) + CoA + H+  (cytosol)
   Genes: WP_000199997.1 or SA59_RS19360

44. Spermidine acetyltransferase (N8), EC 2.3.1.57, 2.6.1.29
   Acetyl-CoA + Spermidine => CoA + H+ + N(8)-acetylspermidinium(2+)  (cytosol)
   Genes: SA59_RS19360 or WP_000199997.1

Genes: SA59_RS08555, SA59_RS15465, WP_001180680.1, WP_001068660.1, SA59_RS23450, WP_000087326.1, SA59_RS12075, SA59_RS11015, WP_000098645.1, WP_000593034.1, 1265631.3.3709_7.peg, SA59_RS25920, WP_000105550.1, SA59_RS11025, SA59_RS07960, SA59_RS07965, SA59_RS24925, WP_000130175.1, SA59_RS12070, SA59_RS23480, SA59_RS26645, SA59_RS25170, WP_000410847.1, SA59_RS17340, SA59_RS11070, WP_000978690.1, WP_001278580.1, SA59_RS24120, SA59_RS07670, SA59_RS20015, WP_001263885.1, WP_000855343.1, SA59_RS09120, SA59_RS25175, WP_000428749.1, WP_001176284.1, SA59_RS18310, SA59_RS16110, SA59_RS13500, SA59_RS25270, WP_000462653.1, SA59_RS19535, SA59_RS24995, WP_000799940.1, SA59_RS14625, WP_001289141.1, 1265631.3.4057.peg, SA59_RS11310, WP_000442833.1, WP_000095952.1, SA59_RS16830, 1265631.3.3710.peg, WP_000412193.1, SA59_RS08415, SA59_RS19870, WP_000197213.1, SA59_RS23530, WP_000581214.1, SA59_RS14930, WP_000123949.1, SA59_RS20005, WP_000368450.1, SA59_RS20000, SA59_RS20010, SA59_RS20020, WP_000199997.1, SA59_RS19360

Subsystem: Arginine and proline metabolism